Metabolic pathways - Janthinobacterium rivuli (part 1 of 9)
KEGG pathway jri01100
Organism: Janthinobacterium rivuli (Prokaryotes > Bacteria > Betaproteobacteria > Janthinobacterium)
Projected from a reference pathway through KEGG orthologs, so not all of it need apply to this organism.
Class: Pathway map

## Fatty acid biosynthesis, elongation (module M00083, complete in this genome)
(1) Acetyl-[acyl-carrier protein] + Malonyl-[acyl-carrier protein] <=> Acetoacetyl-[acp]. Acetyl-[acyl-carrier protein] + Malonyl-[acyl-carrier protein] <=> Acetoacetyl-[acp] + CO2 + Acyl-carrier protein (R04355, EC 2.3.1.179, 2.3.1.41). Catalysed by 3-oxoacyl-[acyl-carrier-protein] synthase I: P9875_22450; 3-oxoacyl-[acyl-carrier-protein] synthase II: fabF (P9875_20485), fabF (P9875_21050), P9875_22435.
(2) Acetoacetyl-[acp] <=> (3R)-3-Hydroxybutanoyl-[acyl-carrier protein]. (3R)-3-Hydroxybutanoyl-[acyl-carrier protein] + NADP+ <=> Acetoacetyl-[acp] + NADPH + H+ (R04533, EC 1.1.1.100). Catalysed by 3-oxoacyl-[acyl-carrier protein] reductase: P9875_15215, P9875_17360, fabG (P9875_20495), fabG (P9875_22440).
(3) (3R)-3-Hydroxybutanoyl-[acyl-carrier protein] <=> But-2-enoyl-[acyl-carrier protein]. (3R)-3-Hydroxybutanoyl-[acyl-carrier protein] <=> But-2-enoyl-[acyl-carrier protein] + H2O (R04428, EC 4.2.1.59). Catalysed by 3-hydroxyacyl-[acyl-carrier-protein] dehydratase: fabZ (P9875_13955).
(4) But-2-enoyl-[acyl-carrier protein] <=> Butyryl-[acp]. Butyryl-[acp] + NAD+ <=> But-2-enoyl-[acyl-carrier protein] + NADH + H+ (R04429, EC 1.3.1.9). Catalysed by enoyl-[acyl-carrier protein] reductase I: fabI (P9875_20580), fabI (P9875_26555). Alternatively: Butyryl-[acp] + NADP+ <=> But-2-enoyl-[acyl-carrier protein] + NADPH + H+ (R04430, EC 1.3.1.10). Catalysed by enoyl-[acyl-carrier protein] reductase I: fabI.
(5) Butyryl-[acp] + Malonyl-[acyl-carrier protein] <=> 3-Oxohexanoyl-[acp]. Butyryl-[acp] + Malonyl-[acyl-carrier protein] <=> 3-Oxohexanoyl-[acp] + CO2 + Acyl-carrier protein (R04952, EC 2.3.1.179, 2.3.1.41). Catalysed by 3-oxoacyl-[acyl-carrier-protein] synthase I: P9875_22450; 3-oxoacyl-[acyl-carrier-protein] synthase II: fabF, P9875_22435.
(6) 3-Oxohexanoyl-[acp] <=> (3R)-3-Hydroxyhexanoyl-[acyl-carrier protein]. (3R)-3-Hydroxyhexanoyl-[acyl-carrier protein] + NADP+ <=> 3-Oxohexanoyl-[acp] + NADPH + H+ (R04953, EC 1.1.1.100). Catalysed by 3-oxoacyl-[acyl-carrier protein] reductase: P9875_15215, P9875_17360, fabG.
(7) (3R)-3-Hydroxyhexanoyl-[acyl-carrier protein] <=> trans-Hex-2-enoyl-[acp]. (3R)-3-Hydroxyhexanoyl-[acyl-carrier protein] <=> trans-Hex-2-enoyl-[acp] + H2O (R04954, EC 4.2.1.59). Catalysed by 3-hydroxyacyl-[acyl-carrier-protein] dehydratase: fabZ.
(8) trans-Hex-2-enoyl-[acp] <=> Hexanoyl-[acp]. Hexanoyl-[acp] + NAD+ <=> trans-Hex-2-enoyl-[acp] + NADH + H+ (R04955, EC 1.3.1.9). Catalysed by enoyl-[acyl-carrier protein] reductase I: fabI. Alternatively: Hexanoyl-[acp] + NADP+ <=> trans-Hex-2-enoyl-[acp] + NADPH + H+ (R04956, EC 1.3.1.10). Catalysed by enoyl-[acyl-carrier protein] reductase I: fabI.
(9) Hexanoyl-[acp] + Malonyl-[acyl-carrier protein] <=> 3-Oxooctanoyl-[acp]. Hexanoyl-[acp] + Malonyl-[acyl-carrier protein] <=> 3-Oxooctanoyl-[acp] + CO2 + Acyl-carrier protein (R04957, EC 2.3.1.179, 2.3.1.41). Catalysed by 3-oxoacyl-[acyl-carrier-protein] synthase I: P9875_22450; 3-oxoacyl-[acyl-carrier-protein] synthase II: fabF, P9875_22435.
(10) 3-Oxooctanoyl-[acp] <=> (3R)-3-Hydroxyoctanoyl-[acyl-carrier protein]. (3R)-3-Hydroxyoctanoyl-[acyl-carrier protein] + NADP+ <=> 3-Oxooctanoyl-[acp] + NADPH + H+ (R04536, EC 1.1.1.100). Catalysed by 3-oxoacyl-[acyl-carrier protein] reductase: P9875_15215, P9875_17360, fabG.
(11) (3R)-3-Hydroxyoctanoyl-[acyl-carrier protein] <=> trans-Oct-2-enoyl-[acp]. (3R)-3-Hydroxyoctanoyl-[acyl-carrier protein] <=> trans-Oct-2-enoyl-[acp] + H2O (R04537, EC 4.2.1.59). Catalysed by 3-hydroxyacyl-[acyl-carrier-protein] dehydratase: fabZ.
(12) trans-Oct-2-enoyl-[acp] <=> Octanoyl-[acp]. Octanoyl-[acp] + NAD+ <=> trans-Oct-2-enoyl-[acp] + NADH + H+ (R04958, EC 1.3.1.9). Catalysed by enoyl-[acyl-carrier protein] reductase I: fabI. Alternatively: Octanoyl-[acp] + NADP+ <=> trans-Oct-2-enoyl-[acp] + NADPH + H+ (R04959, EC 1.3.1.10). Catalysed by enoyl-[acyl-carrier protein] reductase I: fabI.
(13) Octanoyl-[acp] + Malonyl-[acyl-carrier protein] <=> 3-Oxodecanoyl-[acp]. Octanoyl-[acp] + Malonyl-[acyl-carrier protein] <=> 3-Oxodecanoyl-[acp] + CO2 + Acyl-carrier protein (R04960, EC 2.3.1.179, 2.3.1.41). Catalysed by 3-oxoacyl-[acyl-carrier-protein] synthase I: P9875_22450; 3-oxoacyl-[acyl-carrier-protein] synthase II: fabF, P9875_22435.
(14) 3-Oxodecanoyl-[acp] <=> (3R)-3-Hydroxydecanoyl-[acyl-carrier protein]. (3R)-3-Hydroxydecanoyl-[acyl-carrier protein] + NADP+ <=> 3-Oxodecanoyl-[acp] + NADPH (R04534, EC 1.1.1.100). Catalysed by 3-oxoacyl-[acyl-carrier protein] reductase: P9875_15215, P9875_17360, fabG.
(15) (3R)-3-Hydroxydecanoyl-[acyl-carrier protein] <=> trans-Dec-2-enoyl-[acp]. (3R)-3-Hydroxydecanoyl-[acyl-carrier protein] <=> trans-Dec-2-enoyl-[acp] + H2O (R04535, EC 4.2.1.59). Catalysed by 3-hydroxyacyl-[acyl-carrier-protein] dehydratase: fabZ.
(16) trans-Dec-2-enoyl-[acp] <=> Decanoyl-[acp]. Decanoyl-[acp] + NAD+ <=> trans-Dec-2-enoyl-[acp] + NADH + H+ (R04961, EC 1.3.1.9). Catalysed by enoyl-[acyl-carrier protein] reductase I: fabI. Alternatively: Decanoyl-[acp] + NADP+ <=> trans-Dec-2-enoyl-[acp] + NADPH + H+ (R04962, EC 1.3.1.10). Catalysed by enoyl-[acyl-carrier protein] reductase I: fabI.
(17) Decanoyl-[acp] + Malonyl-[acyl-carrier protein] <=> 3-Oxododecanoyl-[acp]. Decanoyl-[acp] + Malonyl-[acyl-carrier protein] <=> 3-Oxododecanoyl-[acp] + CO2 + Acyl-carrier protein (R04963, EC 2.3.1.179, 2.3.1.41). Catalysed by 3-oxoacyl-[acyl-carrier-protein] synthase I: P9875_22450; 3-oxoacyl-[acyl-carrier-protein] synthase II: fabF, P9875_22435.
(18) 3-Oxododecanoyl-[acp] <=> (3R)-3-Hydroxydodecanoyl-[acyl-carrier protein]. (3R)-3-Hydroxydodecanoyl-[acyl-carrier protein] + NADP+ <=> 3-Oxododecanoyl-[acp] + NADPH + H+ (R04964, EC 1.1.1.100). Catalysed by 3-oxoacyl-[acyl-carrier protein] reductase: P9875_15215, P9875_17360, fabG.
(19) (3R)-3-Hydroxydodecanoyl-[acyl-carrier protein] <=> trans-Dodec-2-enoyl-[acp]. (3R)-3-Hydroxydodecanoyl-[acyl-carrier protein] <=> trans-Dodec-2-enoyl-[acp] + H2O (R04965, EC 4.2.1.59). Catalysed by 3-hydroxyacyl-[acyl-carrier-protein] dehydratase: fabZ.
(20) trans-Dodec-2-enoyl-[acp] <=> Dodecanoyl-[acyl-carrier protein]. Dodecanoyl-[acyl-carrier protein] + NAD+ <=> trans-Dodec-2-enoyl-[acp] + NADH + H+ (R04724, EC 1.3.1.9). Catalysed by enoyl-[acyl-carrier protein] reductase I: fabI. Alternatively: Dodecanoyl-[acyl-carrier protein] + NADP+ <=> trans-Dodec-2-enoyl-[acp] + NADPH + H+ (R04725, EC 1.3.1.10). Catalysed by enoyl-[acyl-carrier protein] reductase I: fabI.
(21) Dodecanoyl-[acyl-carrier protein] + Malonyl-[acyl-carrier protein] <=> 3-Oxotetradecanoyl-[acp]. Dodecanoyl-[acyl-carrier protein] + Malonyl-[acyl-carrier protein] <=> 3-Oxotetradecanoyl-[acp] + CO2 + Acyl-carrier protein (R04726, EC 2.3.1.179, 2.3.1.41). Catalysed by 3-oxoacyl-[acyl-carrier-protein] synthase I: P9875_22450; 3-oxoacyl-[acyl-carrier-protein] synthase II: fabF, P9875_22435.
(22) 3-Oxotetradecanoyl-[acp] <=> (3R)-3-Hydroxytetradecanoyl-[acyl-carrier protein]. (3R)-3-Hydroxytetradecanoyl-[acyl-carrier protein] + NADP+ <=> 3-Oxotetradecanoyl-[acp] + NADPH + H+ (R04566, EC 1.1.1.100). Catalysed by 3-oxoacyl-[acyl-carrier protein] reductase: P9875_15215, P9875_17360, fabG.
(23) (3R)-3-Hydroxytetradecanoyl-[acyl-carrier protein] <=> trans-Tetradec-2-enoyl-[acp]. (3R)-3-Hydroxytetradecanoyl-[acyl-carrier protein] <=> trans-Tetradec-2-enoyl-[acp] + H2O (R04568, EC 4.2.1.59). Catalysed by 3-hydroxyacyl-[acyl-carrier-protein] dehydratase: fabZ.
(24) trans-Tetradec-2-enoyl-[acp] <=> Tetradecanoyl-[acp]. Tetradecanoyl-[acp] + NAD+ <=> trans-Tetradec-2-enoyl-[acp] + NADH + H+ (R04966, EC 1.3.1.9). Catalysed by enoyl-[acyl-carrier protein] reductase I: fabI. Alternatively: Tetradecanoyl-[acp] + NADP+ <=> trans-Tetradec-2-enoyl-[acp] + NADPH + H+ (R04967, EC 1.3.1.10). Catalysed by enoyl-[acyl-carrier protein] reductase I: fabI.
(25) Tetradecanoyl-[acp] + Malonyl-[acyl-carrier protein] <=> 3-Oxohexadecanoyl-[acp]. Tetradecanoyl-[acp] + Malonyl-[acyl-carrier protein] <=> 3-Oxohexadecanoyl-[acp] + CO2 + Acyl-carrier protein (R04968, EC 2.3.1.179, 2.3.1.41). Catalysed by 3-oxoacyl-[acyl-carrier-protein] synthase I: P9875_22450; 3-oxoacyl-[acyl-carrier-protein] synthase II: fabF, P9875_22435.
(26) 3-Oxohexadecanoyl-[acp] <=> (3R)-3-Hydroxypalmitoyl-[acyl-carrier protein]. (3R)-3-Hydroxypalmitoyl-[acyl-carrier protein] + NADP+ <=> 3-Oxohexadecanoyl-[acp] + NADPH + H+ (R04543, EC 1.1.1.100). Catalysed by 3-oxoacyl-[acyl-carrier protein] reductase: P9875_15215, P9875_17360, fabG.
(27) (3R)-3-Hydroxypalmitoyl-[acyl-carrier protein] <=> trans-Hexadec-2-enoyl-[acp]. (3R)-3-Hydroxypalmitoyl-[acyl-carrier protein] <=> trans-Hexadec-2-enoyl-[acp] + H2O (R04544, EC 4.2.1.59). Catalysed by 3-hydroxyacyl-[acyl-carrier-protein] dehydratase: fabZ.
(28) trans-Hexadec-2-enoyl-[acp] <=> Hexadecanoyl-[acp]. Hexadecanoyl-[acp] + NAD+ <=> trans-Hexadec-2-enoyl-[acp] + NADH + H+ (R04969, EC 1.3.1.9). Catalysed by enoyl-[acyl-carrier protein] reductase I: fabI. Alternatively: Hexadecanoyl-[acp] + NADP+ <=> trans-Hexadec-2-enoyl-[acp] + NADPH + H+ (R04970, EC 1.3.1.10). Catalysed by enoyl-[acyl-carrier protein] reductase I: fabI.

## Citrate cycle (TCA cycle, Krebs cycle) (module M00009, complete in this genome)
(1) Acetyl-CoA + Oxaloacetate <=> Citrate. Citrate + CoA <=> Acetyl-CoA + H2O + Oxaloacetate (R00351, EC 2.3.3.1, 2.3.3.5). Catalysed by citrate synthase: P9875_15940, gltA (P9875_22115); 2-methylcitrate synthase: prpC (P9875_19175).
(2) Citrate <=> Isocitrate. Citrate <=> cis-Aconitate + H2O (R01325, EC 4.2.1.3). Catalysed by aconitate hydratase: acnA (P9875_22165). Then: Isocitrate <=> cis-Aconitate + H2O (R01900, EC 4.2.1.3). Catalysed by aconitate hydratase: acnA. Alternatively: Citrate <=> Isocitrate (R01324, EC 4.2.1.3). Catalysed by aconitate hydratase: acnA.
(3) Isocitrate <=> 2-Oxoglutarate. Isocitrate + NADP+ <=> Oxalosuccinate + NADPH + H+ (R01899, EC 1.1.1.42). Catalysed by isocitrate dehydrogenase: icd (P9875_08750), P9875_17615. Then: Oxalosuccinate <=> 2-Oxoglutarate + CO2 (R00268, EC 1.1.1.42). Catalysed by isocitrate dehydrogenase: icd, P9875_17615. Alternatively: Isocitrate + NADP+ <=> 2-Oxoglutarate + CO2 + NADPH + H+ (R00267, EC 1.1.1.42). Catalysed by isocitrate dehydrogenase: icd, P9875_17615.
(4) 2-Oxoglutarate + Enzyme N6-(lipoyl)lysine => [Dihydrolipoyllysine-residue succinyltransferase] S-succinyldihydrolipoyllysine. 2-Oxoglutarate + Thiamin diphosphate <=> 3-Carboxy-1-hydroxypropyl-ThPP + CO2 (R00621, EC 1.2.4.2). Catalysed by 2-oxoglutarate dehydrogenase E1 component: P9875_22095. Then: 3-Carboxy-1-hydroxypropyl-ThPP + Enzyme N6-(lipoyl)lysine <=> [Dihydrolipoyllysine-residue succinyltransferase] S-succinyldihydrolipoyllysine + Thiamin diphosphate (R03316, EC 1.2.4.2). Catalysed by 2-oxoglutarate dehydrogenase E1 component: P9875_22095. Alternatively: 2-Oxoglutarate + Enzyme N6-(lipoyl)lysine <=> [Dihydrolipoyllysine-residue succinyltransferase] S-succinyldihydrolipoyllysine + CO2 (R01700, EC 1.2.4.2). Catalysed by 2-oxoglutarate dehydrogenase E1 component: P9875_22095.
(5) [Dihydrolipoyllysine-residue succinyltransferase] S-succinyldihydrolipoyllysine => Succinyl-CoA + Enzyme N6-(dihydrolipoyl)lysine. Succinyl-CoA + Enzyme N6-(dihydrolipoyl)lysine <=> CoA + [Dihydrolipoyllysine-residue succinyltransferase] S-succinyldihydrolipoyllysine (R02570, EC 2.3.1.61). Catalysed by 2-oxoglutarate dehydrogenase E2 component (dihydrolipoamide succinyltransferase): odhB (P9875_22090).
(6) Enzyme N6-(dihydrolipoyl)lysine <=> Enzyme N6-(lipoyl)lysine. Enzyme N6-(dihydrolipoyl)lysine + NAD+ <=> Enzyme N6-(lipoyl)lysine + NADH + H+ (R07618, EC 1.8.1.4). Catalysed by dihydrolipoyl dehydrogenase: P9875_00485, lpdA (P9875_22080), lpdA (P9875_24555).
(7) Succinyl-CoA <=> Succinate. ATP + Succinate + CoA <=> ADP + Orthophosphate + Succinyl-CoA (R00405, EC 6.2.1.5). Catalysed by succinyl-CoA synthetase alpha subunit: sucD (P9875_27340); succinyl-CoA synthetase beta subunit: sucC (P9875_27345). Alternatively: Succinyl-CoA + Acetate <=> Acetyl-CoA + Succinate (R10343, EC 2.8.3.18). Catalysed by succinyl-CoA:acetate CoA-transferase: P9875_22190.
(8) Succinate <=> Fumarate. Quinone + Succinate <=> Hydroquinone + Fumarate (R02164, EC 1.3.5.1). Catalysed by succinate dehydrogenase flavoprotein subunit: sdhA (P9875_22130); succinate dehydrogenase iron-sulfur subunit: P9875_22125; succinate dehydrogenase cytochrome b subunit: sdhC (P9875_22140); succinate dehydrogenase membrane anchor subunit: sdhD (P9875_22135).
(9) Fumarate <=> (S)-Malate. (S)-Malate <=> Fumarate + H2O (R01082, EC 4.2.1.2). Catalysed by fumarate hydratase, class I: P9875_06840; fumarate hydratase, class II: fumC (P9875_07500).
(10) (S)-Malate <=> Oxaloacetate. (S)-Malate + NAD+ <=> Oxaloacetate + NADH + H+ (R00342, EC 1.1.1.37). Catalysed by malate dehydrogenase: P9875_22150. Alternatively: (S)-Malate + Quinone <=> Oxaloacetate + Hydroquinone (R00361, EC 1.1.5.4). Catalysed by malate dehydrogenase (quinone): mqo (P9875_26335).

## Tetrahydrofolate biosynthesis, GTP => THF (module M00126, complete in this genome)
(1) GTP <=> Formamidopyrimidine nucleoside triphosphate. GTP + H2O <=> Formamidopyrimidine nucleoside triphosphate (R00428, EC 3.5.4.16). Catalysed by GTP cyclohydrolase IA: folE (P9875_00170); GTP cyclohydrolase IB: folE2 (P9875_17555).
(2) Formamidopyrimidine nucleoside triphosphate <=> 2,5-Diaminopyrimidine nucleoside triphosphate. Formamidopyrimidine nucleoside triphosphate + H2O <=> 2,5-Diaminopyrimidine nucleoside triphosphate + Formate (R05046, EC 3.5.4.16). Catalysed by GTP cyclohydrolase IA: folE; GTP cyclohydrolase IB: folE2.
(3) 2,5-Diaminopyrimidine nucleoside triphosphate <=> 2,5-Diamino-6-(5'-triphosphoryl-3',4'-trihydroxy-2'-oxopentyl)-amino-4-oxopyrimidine (R05048, EC 3.5.4.16). Catalysed by GTP cyclohydrolase IA: folE; GTP cyclohydrolase IB: folE2.
(4) 2,5-Diamino-6-(5'-triphosphoryl-3',4'-trihydroxy-2'-oxopentyl)-amino-4-oxopyrimidine <=> 7,8-Dihydroneopterin 3'-triphosphate. 7,8-Dihydroneopterin 3'-triphosphate + H2O <=> 2,5-Diamino-6-(5'-triphosphoryl-3',4'-trihydroxy-2'-oxopentyl)-amino-4-oxopyrimidine (R04639, EC 3.5.4.16). Catalysed by GTP cyclohydrolase IA: folE; GTP cyclohydrolase IB: folE2.
(5) 7,8-Dihydroneopterin 3'-triphosphate <=> Dihydroneopterin phosphate. 7,8-Dihydroneopterin 3'-triphosphate + H2O <=> Dihydroneopterin phosphate + Diphosphate (R04638, EC 3.6.1.67). Catalysed by dihydroneopterin triphosphate diphosphatase: nudB (P9875_03770).
(6) Dihydroneopterin phosphate <=> 7,8-Dihydroneopterin. Reaction R04621. No gene is listed for this step.
  Alternative to steps 5-6: 7,8-Dihydroneopterin 3'-triphosphate <=> 7,8-Dihydroneopterin. 7,8-Dihydroneopterin 3'-triphosphate + 3 H2O <=> 7,8-Dihydroneopterin + 3 Orthophosphate (R04620, EC 3.1.3.1). Catalysed by alkaline phosphatase: P9875_04920, P9875_04925; alkaline phosphatase D: P9875_25075, P9875_28435.
(7) 7,8-Dihydroneopterin <=> 6-(Hydroxymethyl)-7,8-dihydropterin. 7,8-Dihydroneopterin <=> Glycolaldehyde + 6-(Hydroxymethyl)-7,8-dihydropterin (R03504, EC 4.1.2.25). Catalysed by 7,8-dihydroneopterin aldolase/epimerase/oxygenase: P9875_02880.
(8) 6-(Hydroxymethyl)-7,8-dihydropterin <=> 6-Hydroxymethyl-7,8-dihydropterin diphosphate. ATP + 6-(Hydroxymethyl)-7,8-dihydropterin <=> AMP + 6-Hydroxymethyl-7,8-dihydropterin diphosphate (R03503, EC 2.7.6.3). Catalysed by 2-amino-4-hydroxy-6-hydroxymethyldihydropteridine diphosphokinase: folK (P9875_27435).
(9) From the product of step 7: 6-(Hydroxymethyl)-7,8-dihydropterin <=> Dihydropteroate. 6-(Hydroxymethyl)-7,8-dihydropterin + 4-Aminobenzoate <=> Dihydropteroate + H2O (R03066, EC 2.5.1.15). Catalysed by dihydropteroate synthase: folP (P9875_12835).
(10) From the product of step 8: 6-Hydroxymethyl-7,8-dihydropterin diphosphate <=> Dihydropteroate. 6-Hydroxymethyl-7,8-dihydropterin diphosphate + 4-Aminobenzoate <=> Diphosphate + Dihydropteroate (R03067, EC 2.5.1.15). Catalysed by dihydropteroate synthase: folP.
(11) Dihydropteroate <=> Dihydrofolate. ATP + Dihydropteroate + L-Glutamate <=> ADP + Orthophosphate + Dihydrofolate (R02237, EC 6.3.2.12, 6.3.2.17). Catalysed by dihydrofolate synthase / folylpolyglutamate synthase: folC (P9875_22780).
(12) Dihydrofolate <=> Tetrahydrofolate. Tetrahydrofolate + NAD+ <=> Dihydrofolate + NADH + H+ (R00936, EC 1.5.1.3). Catalysed by dihydrofolate reductase: P9875_18030. Alternatively: Tetrahydrofolate + NADP+ <=> Dihydrofolate + NADPH + H+ (R00939, EC 1.5.1.3). Catalysed by dihydrofolate reductase: P9875_18030.

## De novo purine biosynthesis, PRPP + glutamine => IMP (module M00048, complete in this genome)
(1) 5-Phospho-alpha-D-ribose 1-diphosphate + L-Glutamine <=> 5-Phosphoribosylamine. 5-Phosphoribosylamine + Diphosphate + L-Glutamate <=> L-Glutamine + 5-Phospho-alpha-D-ribose 1-diphosphate + H2O (R01072, EC 2.4.2.14). Catalysed by amidophosphoribosyltransferase: purF (P9875_22765).
(2) 5-Phosphoribosylamine <=> 5'-Phosphoribosylglycinamide. ATP + 5-Phosphoribosylamine + Glycine <=> ADP + Orthophosphate + 5'-Phosphoribosylglycinamide (R04144, EC 6.3.4.13). Catalysed by phosphoribosylamine---glycine ligase: purD (P9875_25085).
(3) 5'-Phosphoribosylglycinamide <=> 5'-Phosphoribosyl-N-formylglycinamide. 10-Formyltetrahydrofolate + 5'-Phosphoribosylglycinamide <=> Tetrahydrofolate + 5'-Phosphoribosyl-N-formylglycinamide (R04325, EC 2.1.2.2). Catalysed by phosphoribosylglycinamide formyltransferase 1: purN (P9875_24445). Alternatively: Formate + ATP + 5'-Phosphoribosylglycinamide <=> ADP + Orthophosphate + 5'-Phosphoribosyl-N-formylglycinamide (R06974, EC 6.3.1.21). Catalysed by phosphoribosylglycinamide formyltransferase 2: purT (P9875_15470).
(4) 5'-Phosphoribosyl-N-formylglycinamide <=> 2-(Formamido)-N1-(5'-phosphoribosyl)acetamidine. ATP + 5'-Phosphoribosyl-N-formylglycinamide + L-Glutamine + H2O <=> ADP + Orthophosphate + 2-(Formamido)-N1-(5'-phosphoribosyl)acetamidine + L-Glutamate (R04463, EC 6.3.5.3). Catalysed by phosphoribosylformylglycinamidine synthase: purL (P9875_15245).
(5) 2-(Formamido)-N1-(5'-phosphoribosyl)acetamidine <=> Aminoimidazole ribotide. ATP + 2-(Formamido)-N1-(5'-phosphoribosyl)acetamidine <=> ADP + Orthophosphate + Aminoimidazole ribotide (R04208, EC 6.3.3.1). Catalysed by phosphoribosylformylglycinamidine cyclo-ligase: purM (P9875_27410).
(6) Aminoimidazole ribotide <=> 5-Carboxyamino-1-(5-phospho-D-ribosyl)imidazole. ATP + Aminoimidazole ribotide + HCO3- <=> ADP + Orthophosphate + 5-Carboxyamino-1-(5-phospho-D-ribosyl)imidazole (R07404, EC 6.3.4.18). Catalysed by 5-(carboxyamino)imidazole ribonucleotide synthase: P9875_27255.
(7) 5-Carboxyamino-1-(5-phospho-D-ribosyl)imidazole <=> 1-(5-Phospho-D-ribosyl)-5-amino-4-imidazolecarboxylate (R07405, EC 5.4.99.18). Catalysed by 5-(carboxyamino)imidazole ribonucleotide mutase: purE (P9875_27260).
(8) 1-(5-Phospho-D-ribosyl)-5-amino-4-imidazolecarboxylate <=> 1-(5'-Phosphoribosyl)-5-amino-4-(N-succinocarboxamide)-imidazole. ATP + 1-(5-Phospho-D-ribosyl)-5-amino-4-imidazolecarboxylate + L-Aspartate <=> ADP + Orthophosphate + 1-(5'-Phosphoribosyl)-5-amino-4-(N-succinocarboxamide)-imidazole (R04591, EC 6.3.2.6). Catalysed by phosphoribosylaminoimidazole-succinocarboxamide synthase: P9875_27265.
(9) 1-(5'-Phosphoribosyl)-5-amino-4-(N-succinocarboxamide)-imidazole <=> 1-(5'-Phosphoribosyl)-5-amino-4-imidazolecarboxamide. 1-(5'-Phosphoribosyl)-5-amino-4-(N-succinocarboxamide)-imidazole <=> Fumarate + 1-(5'-Phosphoribosyl)-5-amino-4-imidazolecarboxamide (R04559, EC 4.3.2.2). Catalysed by adenylosuccinate lyase: purB (P9875_28175).
(10) 1-(5'-Phosphoribosyl)-5-amino-4-imidazolecarboxamide <=> 1-(5'-Phosphoribosyl)-5-formamido-4-imidazolecarboxamide. 10-Formyltetrahydrofolate + 1-(5'-Phosphoribosyl)-5-amino-4-imidazolecarboxamide <=> Tetrahydrofolate + 1-(5'-Phosphoribosyl)-5-formamido-4-imidazolecarboxamide (R04560, EC 2.1.2.3). Catalysed by phosphoribosylaminoimidazolecarboxamide formyltransferase / IMP cyclohydrolase: purH (P9875_05050).
(11) 1-(5'-Phosphoribosyl)-5-formamido-4-imidazolecarboxamide <=> IMP. IMP + H2O <=> 1-(5'-Phosphoribosyl)-5-formamido-4-imidazolecarboxamide (R01127, EC 3.5.4.10). Catalysed by phosphoribosylaminoimidazolecarboxamide formyltransferase / IMP cyclohydrolase: purH.

## Valine/isoleucine biosynthesis, pyruvate => valine / 2-oxobutanoate => isoleucine (module M00019, complete in this genome)
(1) Pyruvate <=> (S)-2-Acetolactate. (S)-2-Acetolactate + CO2 <=> 2 Pyruvate (R00226, EC 2.2.1.6). Catalysed by acetolactate synthase I/II/III large subunit: ilvB (P9875_04260), P9875_05675, P9875_21505; acetolactate synthase I/III small subunit: ilvN (P9875_21500).
(2) (S)-2-Acetolactate <=> 3-Hydroxy-3-methyl-2-oxobutanoic acid (R05071, EC 1.1.1.86). Catalysed by ketol-acid reductoisomerase: ilvC (P9875_21495).
(3) 3-Hydroxy-3-methyl-2-oxobutanoic acid => (R)-2,3-Dihydroxy-3-methylbutanoate. (R)-2,3-Dihydroxy-3-methylbutanoate + NADP+ <=> 3-Hydroxy-3-methyl-2-oxobutanoic acid + NADPH + H+ (R04440, EC 1.1.1.86). Catalysed by ketol-acid reductoisomerase: ilvC.
  Alternative to steps 2-3: (S)-2-Acetolactate => (R)-2,3-Dihydroxy-3-methylbutanoate. (R)-2,3-Dihydroxy-3-methylbutanoate + NADP+ <=> (S)-2-Acetolactate + NADPH + H+ (R04439, EC 1.1.1.86). Catalysed by ketol-acid reductoisomerase: ilvC.
(4) (R)-2,3-Dihydroxy-3-methylbutanoate <=> 3-Methyl-2-oxobutanoic acid. (R)-2,3-Dihydroxy-3-methylbutanoate <=> 3-Methyl-2-oxobutanoic acid + H2O (R04441, EC 4.2.1.9). Catalysed by dihydroxy-acid dehydratase: ilvD (P9875_24610).
(5) 3-Methyl-2-oxobutanoic acid <=> L-Valine. L-Valine + 2-Oxoglutarate <=> 3-Methyl-2-oxobutanoic acid + L-Glutamate (R01214, EC 2.6.1.42). Catalysed by branched-chain amino acid aminotransferase: P9875_12955.
(6) New starting compound: 2-Oxobutanoate <=> (S)-2-Aceto-2-hydroxybutanoate. Pyruvate + 2-Oxobutanoate <=> (S)-2-Aceto-2-hydroxybutanoate + CO2 (R08648, EC 2.2.1.6). Catalysed by acetolactate synthase I/II/III large subunit: ilvB, P9875_05675, P9875_21505; acetolactate synthase I/III small subunit: ilvN.
(7) (S)-2-Aceto-2-hydroxybutanoate <=> (R)-3-Hydroxy-3-methyl-2-oxopentanoate (R05069, EC 1.1.1.86). Catalysed by ketol-acid reductoisomerase: ilvC.
(8) (R)-3-Hydroxy-3-methyl-2-oxopentanoate => (R)-2,3-Dihydroxy-3-methylpentanoate. (R)-2,3-Dihydroxy-3-methylpentanoate + NADP+ <=> (R)-3-Hydroxy-3-methyl-2-oxopentanoate + NADPH + H+ (R05068, EC 1.1.1.86). Catalysed by ketol-acid reductoisomerase: ilvC.
(9) (R)-2,3-Dihydroxy-3-methylpentanoate <=> (S)-3-Methyl-2-oxopentanoic acid. (R)-2,3-Dihydroxy-3-methylpentanoate <=> (S)-3-Methyl-2-oxopentanoic acid + H2O (R05070, EC 4.2.1.9). Catalysed by dihydroxy-acid dehydratase: ilvD.
(10) (S)-3-Methyl-2-oxopentanoic acid <=> L-Isoleucine. L-Isoleucine + 2-Oxoglutarate <=> (S)-3-Methyl-2-oxopentanoic acid + L-Glutamate (R02199, EC 2.6.1.42). Catalysed by branched-chain amino acid aminotransferase: P9875_12955.

## Heme biosynthesis, plants and bacteria, glutamate => heme (module M00121, complete in this genome)
(1) L-Glutamate <=> L-Glutamyl-tRNA(Glu). tRNA(Glu) + L-Glutamate + ATP <=> L-Glutamyl-tRNA(Glu) + Diphosphate + AMP (R05578, EC 6.1.1.17). Catalysed by glutamyl-tRNA synthetase: gltX (P9875_11200).
(2) L-Glutamyl-tRNA(Glu) <=> (S)-4-Amino-5-oxopentanoate. L-Glutamyl-tRNA(Glu) + NADPH + H+ <=> (S)-4-Amino-5-oxopentanoate + tRNA(Glu) + NADP+ (R04109, EC 1.2.1.70). Catalysed by glutamyl-tRNA reductase: hemA (P9875_02055).
(3) (S)-4-Amino-5-oxopentanoate <=> 5-Aminolevulinate. 5-Aminolevulinate <=> (S)-4-Amino-5-oxopentanoate (R02272, EC 5.4.3.8). Catalysed by glutamate-1-semialdehyde 2,1-aminomutase: hemL (P9875_26075).
(4) 5-Aminolevulinate <=> Porphobilinogen. 2 5-Aminolevulinate <=> Porphobilinogen + 2 H2O (R00036, EC 4.2.1.24). Catalysed by porphobilinogen synthase: hemB (P9875_17190).
(5) Porphobilinogen <=> Hydroxymethylbilane. 4 Porphobilinogen + H2O <=> Hydroxymethylbilane + 4 Ammonia (R00084, EC 2.5.1.61). Catalysed by hydroxymethylbilane synthase: hemC (P9875_10605).
(6) Hydroxymethylbilane <=> Uroporphyrinogen III. Hydroxymethylbilane <=> Uroporphyrinogen III + H2O (R03165, EC 4.2.1.75). Catalysed by uroporphyrinogen-III synthase: P9875_10610.
(7) Uroporphyrinogen III <=> Coproporphyrinogen III. Uroporphyrinogen III <=> Coproporphyrinogen III + 4 CO2 (R03197, EC 4.1.1.37). Catalysed by uroporphyrinogen decarboxylase: hemE (P9875_00500).
(8) Coproporphyrinogen III <=> Protoporphyrinogen IX. Coproporphyrinogen III + Oxygen <=> Protoporphyrinogen IX + 2 CO2 + 2 H2O (R03220, EC 1.3.3.3). Catalysed by coproporphyrinogen III oxidase: hemF (P9875_25110). Alternatively: Coproporphyrinogen III + 2 S-Adenosyl-L-methionine <=> Protoporphyrinogen IX + 2 CO2 + 2 L-Methionine + 2 5'-Deoxyadenosine (R06895, EC 1.3.98.3). Catalysed by oxygen-independent coproporphyrinogen III oxidase: hemN (P9875_01165), P9875_14935.
(9) Protoporphyrinogen IX <=> Protoporphyrin. Protoporphyrinogen IX + 3 Acceptor <=> Protoporphyrin + 3 Reduced acceptor (R12605, EC 1.3.99.-). Catalysed by protoporphyrinogen IX oxidase: P9875_27840.
(10) Protoporphyrin <=> Heme. Protoporphyrin + Fe2+ <=> Heme + 2 H+ (R00310, EC 4.98.1.1). Catalysed by protoporphyrin/coproporphyrin ferrochelatase: hemH (P9875_27570).

## Histidine biosynthesis, PRPP => histidine (module M00026, complete in this genome)
(1) 5-Phospho-alpha-D-ribose 1-diphosphate <=> 1-(5-Phospho-D-ribosyl)-ATP. 1-(5-Phospho-D-ribosyl)-ATP + Diphosphate <=> ATP + 5-Phospho-alpha-D-ribose 1-diphosphate (R01071, EC 2.4.2.17). Catalysed by ATP phosphoribosyltransferase: hisG (P9875_00595); ATP phosphoribosyltransferase regulatory subunit: P9875_21930.
(2) 1-(5-Phospho-D-ribosyl)-ATP <=> Phosphoribosyl-AMP. 1-(5-Phospho-D-ribosyl)-ATP + H2O <=> Phosphoribosyl-AMP + Diphosphate (R04035, EC 3.6.1.31). Catalysed by phosphoribosyl-ATP pyrophosphohydrolase: P9875_00550.
(3) Phosphoribosyl-AMP <=> 5-(5-Phospho-D-ribosylaminoformimino)-1-(5-phosphoribosyl)-imidazole-4-carboxamide. Phosphoribosyl-AMP + H2O <=> 5-(5-Phospho-D-ribosylaminoformimino)-1-(5-phosphoribosyl)-imidazole-4-carboxamide (R04037, EC 3.5.4.19). Catalysed by phosphoribosyl-AMP cyclohydrolase: hisI (P9875_00555).
(4) 5-(5-Phospho-D-ribosylaminoformimino)-1-(5-phosphoribosyl)-imidazole-4-carboxamide <=> N-(5'-Phospho-D-1'-ribulosylformimino)-5-amino-1-(5''-phospho-D-ribosyl)-4-imidazolecarboxamide (R04640, EC 5.3.1.16). Catalysed by phosphoribosylformimino-5-aminoimidazole carboxamide ribotide isomerase: hisA (P9875_00565).
(5) N-(5'-Phospho-D-1'-ribulosylformimino)-5-amino-1-(5''-phospho-D-ribosyl)-4-imidazolecarboxamide <=> D-erythro-1-(Imidazol-4-yl)glycerol 3-phosphate. N-(5'-Phospho-D-1'-ribulosylformimino)-5-amino-1-(5''-phospho-D-ribosyl)-4-imidazolecarboxamide + L-Glutamine <=> D-erythro-1-(Imidazol-4-yl)glycerol 3-phosphate + 1-(5'-Phosphoribosyl)-5-amino-4-imidazolecarboxamide + L-Glutamate (R04558, EC 4.3.2.10). Catalysed by imidazole glycerol-phosphate synthase subunit HisF: hisF (P9875_00560), P9875_25325; imidazole glycerol-phosphate synthase subunit HisH: hisH (P9875_00570), hisH (P9875_25320).
(6) D-erythro-1-(Imidazol-4-yl)glycerol 3-phosphate <=> 3-(Imidazol-4-yl)-2-oxopropyl phosphate. D-erythro-1-(Imidazol-4-yl)glycerol 3-phosphate <=> 3-(Imidazol-4-yl)-2-oxopropyl phosphate + H2O (R03457, EC 4.2.1.19). Catalysed by imidazoleglycerol-phosphate dehydratase: hisB (P9875_00575).
(7) 3-(Imidazol-4-yl)-2-oxopropyl phosphate <=> L-Histidinol phosphate. L-Histidinol phosphate + 2-Oxoglutarate <=> 3-(Imidazol-4-yl)-2-oxopropyl phosphate + L-Glutamate (R03243, EC 2.6.1.9). Catalysed by histidinol-phosphate aminotransferase: hisC (P9875_00580), hisC (P9875_08110), hisC (P9875_10720).
(8) L-Histidinol phosphate <=> L-Histidinol. L-Histidinol phosphate + H2O <=> L-Histidinol + Orthophosphate (R03013, EC 3.1.3.15). Catalysed by histidinol-phosphatase: P9875_27425.
(9) L-Histidinol <=> L-Histidinal. L-Histidinol + NAD+ <=> L-Histidinal + NADH + H+ (R03012, EC 1.1.1.23). Catalysed by histidinol dehydrogenase: hisD (P9875_00590).
(10) L-Histidinal <=> L-Histidine. L-Histidinal + H2O + NAD+ <=> L-Histidine + NADH + H+ (R01163, EC 1.1.1.23). Catalysed by histidinol dehydrogenase: hisD.

## Glycolysis (Embden-Meyerhof pathway), glucose => pyruvate (module M00001, complete in this genome)
(1) alpha-D-Glucose <=> alpha-D-Glucose 6-phosphate. ATP + alpha-D-Glucose <=> ADP + alpha-D-Glucose 6-phosphate (R01786, EC 2.7.1.2). Catalysed by glucokinase: P9875_06725, P9875_13120.
(2) alpha-D-Glucose 6-phosphate <=> D-Fructose 6-phosphate (R13199, EC 5.3.1.9). Catalysed by glucose-6-phosphate isomerase: pgi (P9875_23545).
(3) D-Fructose 6-phosphate <=> D-Fructose 1,6-bisphosphate. ATP + D-Fructose 6-phosphate <=> ADP + D-Fructose 1,6-bisphosphate (R00756, EC 2.7.1.11). Catalysed by ATP-dependent phosphofructokinase / diphosphate-dependent phosphofructokinase: P9875_27390.
(4) D-Fructose 1,6-bisphosphate <=> Glycerone phosphate + D-Glyceraldehyde 3-phosphate (R01068, EC 4.1.2.13). Catalysed by fructose-bisphosphate aldolase, class II: fba (P9875_27270).
(5) Glycerone phosphate <=> D-Glyceraldehyde 3-phosphate. D-Glyceraldehyde 3-phosphate <=> Glycerone phosphate (R01015, EC 5.3.1.1). Catalysed by triosephosphate isomerase (TIM): tpiA (P9875_21410).
(6) D-Glyceraldehyde 3-phosphate <=> 3-Phospho-D-glyceroyl phosphate. D-Glyceraldehyde 3-phosphate + Orthophosphate + NAD+ <=> 3-Phospho-D-glyceroyl phosphate + NADH + H+ (R01061, EC 1.2.1.12). Catalysed by glyceraldehyde 3-phosphate dehydrogenase (phosphorylating): gap (P9875_06640), gap (P9875_17280).
(7) 3-Phospho-D-glyceroyl phosphate <=> 3-Phospho-D-glycerate. ATP + 3-Phospho-D-glycerate <=> ADP + 3-Phospho-D-glyceroyl phosphate (R01512, EC 2.7.2.3). Catalysed by phosphoglycerate kinase: P9875_27280.
(8) 3-Phospho-D-glycerate <=> 2-Phospho-D-glycerate. 2-Phospho-D-glycerate <=> 3-Phospho-D-glycerate (R01518, EC 5.4.2.11). Catalysed by 2,3-bisphosphoglycerate-dependent phosphoglycerate mutase: gpmA (P9875_02595); 2,3-bisphosphoglycerate-dependent phosphoglycerate mutase: P9875_05035.
(9) 2-Phospho-D-glycerate <=> Phosphoenolpyruvate. 2-Phospho-D-glycerate <=> Phosphoenolpyruvate + H2O (R00658, EC 4.2.1.11). Catalysed by enolase 1/2/3: eno (P9875_23210).
(10) Phosphoenolpyruvate <=> Pyruvate. ATP + Pyruvate <=> ADP + Phosphoenolpyruvate (R00200, EC 2.7.1.40). Catalysed by pyruvate kinase: pyk (P9875_17275), pyk (P9875_27275).

## Lysine biosynthesis, succinyl-DAP pathway, aspartate => lysine (module M00016, complete in this genome)
(1) L-Aspartate <=> 4-Phospho-L-aspartate. ATP + L-Aspartate <=> ADP + 4-Phospho-L-aspartate (R00480, EC 2.7.2.4). Catalysed by aspartate kinase: P9875_11725.
